bin1 (pavan-kumar-s/community_modelling): vitamin K-epoxide cycle
Organism: an organism or community that the file does not name
9 reactions and 16 genes.

1. quinone reductase, EC 7.1.1.2, 1.6.5.3
   H+ + NADH + Menaquinone 7 => NAD + mql7  (cytosol)
   Genes: ((NODE_1_84730_86532 or NODE_1_86745_88271) and NODE_1_88281_89735 and (NODE_1_78241_79575 or NODE_2_129261_127510) and NODE_1_74708_75841 and (NODE_1_75945_77738 or NODE_2_126516_124813) and NODE_1_79611_82331 and NODE_1_82334_83308 and (NODE_1_1244575_1246980 or NODE_12_179524_181959 or NODE_22_87741_86440 or NODE_3_335551_336852)) or NODE_18_22572_23159 or NODE_5_195329_195859

2. NADH:quinone oxidoreductase, EC 1.6.5.2
   H+ + NADH + Chinone => NAD + Quinol  (cytosol)
   Genes: NODE_18_22572_23159 or NODE_5_195329_195859

3. quinone reductase, EC 7.1.1.2, 1.6.5.3
   H+ + NADH + 2-Demethylmenaquinone 8 => NAD + 2-Demethylmenaquinol 8  (cytosol)
   Genes: ((NODE_1_84730_86532 or NODE_1_86745_88271) and NODE_1_88281_89735 and (NODE_1_78241_79575 or NODE_2_129261_127510) and NODE_1_74708_75841 and (NODE_1_75945_77738 or NODE_2_126516_124813) and NODE_1_79611_82331 and NODE_1_82334_83308 and (NODE_1_1244575_1246980 or NODE_12_179524_181959 or NODE_22_87741_86440 or NODE_3_335551_336852)) or NODE_18_22572_23159 or NODE_5_195329_195859

4. quinone reductase, EC 1.6.5.2
   H+ + NADPH + Ubiquinone-8 => NADP + Ubiquinol-8  (cytosol)
   Genes: NODE_18_22572_23159 or NODE_5_195329_195859

5. quinone reductase, EC 1.6.5.2
   H+ + NADPH + 2-Demethylmenaquinone 8 => NADP + 2-Demethylmenaquinol 8  (cytosol)
   Genes: NODE_18_22572_23159 or NODE_5_195329_195859

6. quinone reductase, EC 1.6.5.2
   H+ + NADPH + Menaquinone6 => NADP + Menaquinol6  (cytosol)
   Genes: NODE_18_22572_23159 or NODE_5_195329_195859

7. quinone reductase, EC 1.6.5.2
   H+ + NADPH + 2-demethylmenaquinone-6 => NADP + 2-[(2E,6E,10E,14E,18E)-3,7,11,15,19,23-hexamethyltetracosa-2,6,10,14,18,22-hexaen-1-yl]naphthalene-1,4-diol  (cytosol)
   Genes: NODE_18_22572_23159 or NODE_5_195329_195859

8. quinone reductase, EC 1.6.5.2
   H+ + NADH + 2-demethylmenaquinone-6 => NAD + 2-[(2E,6E,10E,14E,18E)-3,7,11,15,19,23-hexamethyltetracosa-2,6,10,14,18,22-hexaen-1-yl]naphthalene-1,4-diol  (cytosol)
   Genes: NODE_18_22572_23159 or NODE_5_195329_195859

9. quinone reductase, EC 1.6.5.2
   H+ + NADH + Menaquinone6 => NAD + Menaquinol6  (cytosol)
   Genes: NODE_18_22572_23159 or NODE_5_195329_195859

Genes: NODE_1_84730_86532, NODE_1_86745_88271, NODE_1_88281_89735, NODE_1_78241_79575, NODE_2_129261_127510, NODE_1_74708_75841, NODE_1_75945_77738, NODE_2_126516_124813, NODE_1_79611_82331, NODE_1_82334_83308, NODE_1_1244575_1246980, NODE_12_179524_181959, NODE_22_87741_86440, NODE_3_335551_336852, NODE_18_22572_23159, NODE_5_195329_195859